A KEGG organism pathway
Organism: Mycolicibacterium duvalii (Prokaryotes > Bacteria > Actinomycetota > Mycolicibacterium)
Projected from a reference pathway through KEGG orthologs, so not all of it need apply to this organism.
Only part of this genome's gene assignments is listed here.

## Reaction sequence 1
1) ADP => dADP. dADP + Thioredoxin disulfide + H2O <=> Thioredoxin + ADP (R02017, EC 1.17.4.1). Catalysed by ribonucleoside-diphosphate reductase alpha chain: nrdE2 (MDUV_24580), nrdZ (MDUV_33440); ribonucleoside-diphosphate reductase beta chain: nrdB (MDUV_09490), nrdF2 (MDUV_24460).
2) dADP <=> dATP. ATP + dADP <=> ADP + dATP (R01137, EC 2.7.4.6). Catalysed by nucleoside-diphosphate kinase: ndk (MDUV_06430).
3) New starting compound: GDP => dGDP. dGDP + Thioredoxin disulfide + H2O <=> GDP + Thioredoxin (R02019, EC 1.17.4.1). Catalysed by ribonucleoside-diphosphate reductase alpha chain: nrdE2, nrdZ; ribonucleoside-diphosphate reductase beta chain: nrdB, nrdF2.
4) dGDP <=> dGTP. ATP + dGDP <=> ADP + dGTP (R01857, EC 2.7.4.6). Catalysed by nucleoside-diphosphate kinase: ndk.
5) New starting compound: CDP => dCDP. dCDP + Thioredoxin disulfide + H2O <=> Thioredoxin + CDP (R02024, EC 1.17.4.1). Catalysed by ribonucleoside-diphosphate reductase alpha chain: nrdE2, nrdZ; ribonucleoside-diphosphate reductase beta chain: nrdB, nrdF2.
6) dCDP <=> dCTP. ATP + dCDP <=> ADP + dCTP (R02326, EC 2.7.4.6). Catalysed by nucleoside-diphosphate kinase: ndk.
7) New starting compound: UDP <=> dUDP. dUDP + Thioredoxin disulfide + H2O <=> Thioredoxin + UDP (R02018, EC 1.17.4.1). Catalysed by ribonucleoside-diphosphate reductase alpha chain: nrdE2, nrdZ; ribonucleoside-diphosphate reductase beta chain: nrdB, nrdF2.
8) dUDP <=> dUTP. ATP + dUDP <=> ADP + dUTP (R02331, EC 2.7.4.6). Catalysed by nucleoside-diphosphate kinase: ndk.

## Reaction sequence 2
1) UDP <=> dUDP. Reaction R02018 (nrdE2, nrdZ, nrdB, nrdF2), as in step 7 of reaction sequence 1.
2) dUDP <=> dUTP. Reaction R02331 (ndk), as in step 8 of reaction sequence 1.
3) dUTP => dUMP. dUTP + H2O <=> dUMP + Diphosphate (R02100, EC 3.6.1.23). Catalysed by dUTP diphosphatase: dut (MDUV_21150).
4) dUMP => dTMP. dUMP + 5,10-Methylenetetrahydrofolate <=> Dihydrofolate + dTMP (R02101, EC 2.1.1.45). Catalysed by thymidylate synthase: thyA (MDUV_21810). Alternatively: 5,10-Methylenetetrahydrofolate + dUMP + NADPH + H+ <=> Tetrahydrofolate + dTMP + NADP+ (R06613, EC 2.1.1.148). Catalysed by thymidylate synthase (FAD): thyX (MDUV_21760).
5) dTMP => dTDP. ATP + dTMP <=> ADP + dTDP (R02094, EC 2.7.4.9). Catalysed by dTMP kinase: tmk (MDUV_27910).
6) dTDP <=> dTTP. ATP + dTDP <=> ADP + dTTP (R02093, EC 2.7.4.6). Catalysed by nucleoside-diphosphate kinase: ndk.

## Reaction sequence 3
1) UMP <=> UDP. ATP + UMP <=> ADP + UDP (R00158, EC 2.7.4.22). Catalysed by uridylate kinase: pyrH (MDUV_22890).
2) UDP <=> UTP. ATP + UDP <=> ADP + UTP (R00156, EC 2.7.4.6). Catalysed by nucleoside-diphosphate kinase: ndk.
3) UTP => CTP. ATP + UTP + Ammonia <=> ADP + Orthophosphate + CTP (R00571, EC 6.3.4.2). Catalysed by CTP synthase: pyrG (MDUV_14370). Alternatively: ATP + UTP + L-Glutamine + H2O <=> ADP + Orthophosphate + CTP + L-Glutamate (R00573, EC 6.3.4.2). Catalysed by CTP synthase: pyrG.
4) CTP <=> CDP. ATP + CDP <=> ADP + CTP (R00570, EC 2.7.4.6). Catalysed by nucleoside-diphosphate kinase: ndk.

## Reaction sequence 4
1) IMP => N6-(1,2-Dicarboxyethyl)-AMP. GTP + IMP + L-Aspartate <=> GDP + Orthophosphate + N6-(1,2-Dicarboxyethyl)-AMP (R01135, EC 6.3.4.4). Catalysed by adenylosuccinate synthase: purA (MDUV_38780).
2) N6-(1,2-Dicarboxyethyl)-AMP => AMP. N6-(1,2-Dicarboxyethyl)-AMP <=> Fumarate + AMP (R01083, EC 4.3.2.2). Catalysed by adenylosuccinate lyase: purB (MDUV_50580).
3) AMP <=> ADP. ATP + AMP <=> 2 ADP (R00127, EC 2.7.4.3). Catalysed by adenylate kinase: adk (MDUV_33810).
4) ADP <=> ATP. ATP + NDP <=> ADP + Nucleoside triphosphate (R00331, EC 2.7.4.6). Catalysed by nucleoside-diphosphate kinase: ndk.

## Reaction sequence 5 (genes listed for only part of it)
1) AMP => IMP. Reaction R00181.
2) IMP => Inosine. IMP + H2O <=> Inosine + Orthophosphate (R01126, EC 3.1.3.5). Catalysed by 5'-nucleotidase: MDUV_23050.
3) From the substrate of step 1: AMP => Adenosine. AMP + H2O <=> Adenosine + Orthophosphate (R00183, EC 3.1.3.5). Catalysed by 5'-nucleotidase: MDUV_23050.
4) Adenosine => Inosine. Adenosine + H2O <=> Inosine + Ammonia (R01560, EC 3.5.4.4). Catalysed by adenosine deaminase: add (MDUV_31840).
5) Inosine <=> Hypoxanthine. Inosine + Orthophosphate <=> Hypoxanthine + alpha-D-Ribose 1-phosphate (R01863, EC 2.4.2.1). Catalysed by purine-nucleoside phosphorylase: punA (MDUV_29740).
6) Hypoxanthine => Xanthine. Reaction R01768 or R01769.
7) Xanthine => Urate. Reaction R02103 or R02107.

## Reaction sequence 6 (genes listed for only part of it)
1) IMP => Xanthosine 5'-phosphate. Reaction R01130.
2) Xanthosine 5'-phosphate => GMP. Reaction R01230 or R01231.
3) GMP <=> GDP. ATP + GMP <=> ADP + GDP (R00332, EC 2.7.4.8). Catalysed by guanylate kinase: gmk (MDUV_16880).
4) GDP <=> GTP. ATP + GDP <=> ADP + GTP (R00330, EC 2.7.4.6). Catalysed by nucleoside-diphosphate kinase: ndk.

## Reaction sequence 7 (genes listed for only part of it)
1) GMP => Guanosine. GMP + H2O <=> Guanosine + Orthophosphate (R01227, EC 3.1.3.5). Catalysed by 5'-nucleotidase: MDUV_23050.
2) Guanosine <=> Guanine. Guanosine + Orthophosphate <=> Guanine + alpha-D-Ribose 1-phosphate (R02147, EC 2.4.2.1). Catalysed by purine-nucleoside phosphorylase: punA.
3) Guanine => Xanthine. Reaction R01676.
4) Xanthine => Urate. Reaction R02103 or R02107.

## Further reactions
  Adenine <=> AMP. AMP + Diphosphate <=> Adenine + 5-Phospho-alpha-D-ribose 1-diphosphate (R00190, EC 2.4.2.7). Catalysed by adenine phosphoribosyltransferase: apt (MDUV_17530).
  Hypoxanthine => IMP. IMP + Diphosphate <=> Hypoxanthine + 5-Phospho-alpha-D-ribose 1-diphosphate (R01132, EC 2.4.2.8). Catalysed by hypoxanthine phosphoribosyltransferase: hpt (MDUV_48470).
  dGTP => Deoxyguanosine. dGTP + H2O <=> Deoxyguanosine + Triphosphate (R01856, EC 3.1.5.1). Catalysed by dGTPase: dgt (MDUV_07420).
  dGMP => Deoxyguanosine. dGMP + H2O <=> Deoxyguanosine + Orthophosphate (R01968, EC 3.1.3.5). Catalysed by 5'-nucleotidase: MDUV_23050.
  Deoxyguanosine <=> Guanine. Deoxyguanosine + Orthophosphate <=> Guanine + 2-Deoxy-D-ribose 1-phosphate (R01969, EC 2.4.2.1). Catalysed by purine-nucleoside phosphorylase: punA.
  Guanine => GMP. GMP + Diphosphate <=> Guanine + 5-Phospho-alpha-D-ribose 1-diphosphate (R01229, EC 2.4.2.8). Catalysed by hypoxanthine phosphoribosyltransferase: hpt.
  dGMP <=> dGDP. ATP + dGMP <=> ADP + dGDP (R02090, EC 2.7.4.8). Catalysed by guanylate kinase: gmk.
  Uracil => UMP. UMP + Diphosphate <=> Uracil + 5-Phospho-alpha-D-ribose 1-diphosphate (R00966, EC 2.4.2.9). Catalysed by uracil phosphoribosyltransferase: upp (MDUV_29790); pyrimidine operon attenuation protein / uracil phosphoribosyltransferase: pyrR (MDUV_16960).
  UMP => Uridine. UMP + H2O <=> Uridine + Orthophosphate (R00963, EC 3.1.3.5). Catalysed by 5'-nucleotidase: MDUV_23050.
  CMP => Cytidine. CMP + H2O <=> Cytidine + Orthophosphate (R00511, EC 3.1.3.5). Catalysed by 5'-nucleotidase: MDUV_23050.
  CMP <=> CDP. ATP + CMP <=> ADP + CDP (R00512, EC 2.7.4.25). Catalysed by CMP/dCMP kinase: cmk (MDUV_14290).
  Cytidine => Uridine. Cytidine + H2O <=> Uridine + Ammonia (R01878, EC 3.5.4.5). Catalysed by cytidine deaminase: cdd (MDUV_31860).
  dUMP => dUDP. ATP + dUMP <=> ADP + dUDP (R02098, EC 2.7.4.9). Catalysed by dTMP kinase: tmk.
  dUMP => Deoxyuridine. dUMP + H2O <=> Deoxyuridine + Orthophosphate (R02102, EC 3.1.3.5). Catalysed by 5'-nucleotidase: MDUV_23050.
  dCMP => Deoxycytidine. dCMP + H2O <=> Deoxycytidine + Orthophosphate (R01664, EC 3.1.3.5). Catalysed by 5'-nucleotidase: MDUV_23050.
  dCMP <=> dCDP. ATP + dCMP <=> ADP + dCDP (R01665, EC 2.7.4.25). Catalysed by CMP/dCMP kinase: cmk.
  Deoxycytidine => Deoxyuridine. Deoxycytidine + H2O <=> Deoxyuridine + Ammonia (R02485, EC 3.5.4.5). Catalysed by cytidine deaminase: cdd.
  dCTP => dUTP. dCTP + H2O <=> dUTP + Ammonia (R02325, EC 3.5.4.13). Catalysed by dCTP deaminase: dcd (MDUV_39310).
  dTMP => Thymidine. dTMP + H2O <=> Thymidine + Orthophosphate (R01569, EC 3.1.3.5). Catalysed by 5'-nucleotidase: MDUV_23050.
  Thymidine <=> Thymine. Thymidine + Orthophosphate <=> Thymine + 2-Deoxy-D-ribose 1-phosphate (R01570, EC 2.4.2.4). Catalysed by thymidine phosphorylase: deoA (MDUV_31850).
  dTTP => dTMP. dTTP + H2O <=> dTMP + Diphosphate (R11323, EC 3.6.1.9). Catalysed by nucleoside triphosphate diphosphatase: mazG (MDUV_53670).
  Inosine => Hypoxanthine. Inosine + H2O <=> Hypoxanthine + D-Ribose (R01770, EC 3.2.2.1). Catalysed by purine nucleosidase: MDUV_32470.
  Adenosine => Adenine. Adenosine + H2O <=> Adenine + D-Ribose (R01245, EC 3.2.2.1). Catalysed by purine nucleosidase: MDUV_32470.
  Adenosine <=> Adenine. Adenosine + Orthophosphate <=> Adenine + alpha-D-Ribose 1-phosphate (R01561, EC 2.4.2.1). Catalysed by purine-nucleoside phosphorylase: punA.
  Xanthine => Xanthosine 5'-phosphate. Xanthosine 5'-phosphate + Diphosphate <=> Xanthine + 5-Phospho-alpha-D-ribose 1-diphosphate (R02142, EC 2.4.2.8). Catalysed by hypoxanthine phosphoribosyltransferase: hpt.
  Xanthosine 5'-phosphate => Xanthosine. Xanthosine 5'-phosphate + H2O <=> Xanthosine + Orthophosphate (R02719, EC 3.1.3.5). Catalysed by 5'-nucleotidase: MDUV_23050.
  Xanthosine => Xanthine. Xanthosine + H2O <=> Xanthine + D-Ribose (R02143, EC 3.2.2.1). Catalysed by purine nucleosidase: MDUV_32470.
  Xanthosine <=> Xanthine. Xanthosine + Orthophosphate <=> Xanthine + alpha-D-Ribose 1-phosphate (R02297, EC 2.4.2.1). Catalysed by purine-nucleoside phosphorylase: punA.
  ATP => AMP. ATP + H2O <=> AMP + Diphosphate (R00087, EC 3.6.1.9). Catalysed by nucleoside triphosphate diphosphatase: mazG.
  GTP => GMP. GTP + H2O <=> GMP + Diphosphate (R00426, EC 3.6.1.9). Catalysed by nucleoside triphosphate diphosphatase: mazG.
  UTP => UMP. UTP + H2O <=> UMP + Diphosphate (R00662, EC 3.6.1.9). Catalysed by nucleoside triphosphate diphosphatase: mazG.
  CTP => CMP. CTP + H2O <=> CMP + Diphosphate (R00515, EC 3.6.1.9). Catalysed by nucleoside triphosphate diphosphatase: mazG.
  Guanosine => Guanine. Guanosine + H2O <=> Guanine + D-Ribose (R01677, EC 3.2.2.1). Catalysed by purine nucleosidase: MDUV_32470.
  dIDP <=> dITP. ATP + dIDP <=> ADP + dITP (R03530, EC 2.7.4.6). Catalysed by nucleoside-diphosphate kinase: ndk.
  2'-Deoxyinosine 5'-phosphate => Deoxyinosine. 2'-Deoxyinosine 5'-phosphate + H2O <=> Deoxyinosine + Orthophosphate (R12958, EC 3.1.3.5). Catalysed by 5'-nucleotidase: MDUV_23050.
  Deoxyinosine <=> Hypoxanthine. Deoxyinosine + Orthophosphate <=> Hypoxanthine + 2-Deoxy-D-ribose 1-phosphate (R02748, EC 2.4.2.1). Catalysed by purine-nucleoside phosphorylase: punA.
  IDP <=> ITP. ATP + IDP <=> ADP + ITP (R00722, EC 2.7.4.6). Catalysed by nucleoside-diphosphate kinase: ndk.
  dAMP <=> dADP. ATP + dAMP <=> ADP + dADP (R01547, EC 2.7.4.3). Catalysed by adenylate kinase: adk.
  dAMP => Deoxyadenosine. dAMP + H2O <=> Deoxyadenosine + Orthophosphate (R02088, EC 3.1.3.5). Catalysed by 5'-nucleotidase: MDUV_23050.
  Deoxyadenosine => Deoxyinosine. Deoxyadenosine + H2O <=> Deoxyinosine + Ammonia (R02556, EC 3.5.4.4). Catalysed by adenosine deaminase: add.
  Deoxyadenosine <=> Adenine. Deoxyadenosine + Orthophosphate <=> Adenine + 2-Deoxy-D-ribose 1-phosphate (R02557, EC 2.4.2.1). Catalysed by purine-nucleoside phosphorylase: punA.

The pathway described above: Nucleotide metabolism - Mycolicibacterium duvalii
KEGG pathway mdu01232
Class: Pathway map

## Modules complete in this genome
  Adenine ribonucleotide biosynthesis, IMP => ADP,ATP (M00049)
  Pyrimidine ribonucleotide biosynthesis, UMP => UDP/UTP,CDP/CTP (M00052)
  Deoxyribonucleotide biosynthesis, ADP/GDP/CDP/UDP => dATP/dGTP/dCTP/dUTP (M00053)
  Pyrimidine deoxyribonucleotide biosynthesis, UDP => dTTP (M00938)
